One subsystem of AGORA2 Streptococcus agalactiae GB00914, a genome-scale metabolic model of Streptococcus agalactiae GB00914, version 2.01: 26 reactions and 21 genes.

- Aldophosphamide + H+ + NADH <-> Alcophosphamide + NAD+ in the cytosol. alcophosphamide:NAD+ oxidoreductase, encoded by QOR44_RS07990 [WP_001200719.1] or SAG0357_RS115545 or SAG0357_RS115550.
- H2O + NAD+ + o-Formylbenzoic acid <-> 2 H+ + NADH + Phthalate in the cytosol. 2-carboxybenzaldehyde dehydrogenase, encoded by SAG0357_RS112180 or WP_000542450.1.
- cis-3-Chloro-2-propene-1-ol + NAD+ <-> cis-3-Chloroallyl aldehyde + H+ + NADH in the cytosol. cis-3-Chloro-2-propene-1-ol:NAD+ oxidoreductase, encoded by SAG0357_RS115550 or SAG0357_RS115545 or QOR44_RS07990 [WP_001200719.1].
- Cyclopropylmelamine + H2O + H+ <-> N-Cyclopropylammeline + Ammonium in the cytosol. Cyromazine hydrolase, encoded by SAG0357_RS119340.
- N-Cyclopropylammeline + H2O + H+ <-> N-Cyclopropylammelide + Ammonium in the cytosol. N-Cyclopropylammeline Hydrolase, encoded by SAG0357_RS119340.
- N-Cyclopropylammelide + H2O + H+ <-> Cyanuric acid + Cyclopropylamine in the cytosol. N-Cyclopropylammelide Hydrolase, encoded by SAG0357_RS119340.
- Dichloromethane + H2O <-> 2 Hydrochloric Acid + formaldehyde in the cytosol. Dichloromethane chloride-lyase (chloride-hydrolysing), encoded by SAG0357_RS118310 or WP_000149079.1.
- formaldehyde + Mycothiol + NAD+ <-> H+ + NADH + S-Formylmycothiol in the cytosol. formaldehyde:NAD+ oxidoreductase (mycothiol-formylating), encoded by SAG0357_RS112180 or WP_000542450.1.
- 5-Deoxy-5-fluorocytidine + H2O + H+ <-> 5-Deoxy-5-fluorouridine + Ammonium in the cytosol. 5-deoxy-5-fluorocytidine aminohydrolase, encoded by SAG0357_RS117410.
- N-Formimino-L-aspartate <-> H2O + Imidazolone acetate in the cytosol. N-Formimino-L-aspartate hydroxylase, encoded by SAG0357_RS118925.
- 5-Fluorouracil + H+ + 5-Phospho-alpha-D-ribose 1-diphosphate <-> 5-Fluorouridine monophosphate + Diphosphate in the cytosol. 5-fluorouridine monophosphate:diphosphate phospho-alpha-D-ribosyl-transferase, encoded by WP_000220672.1 or SAG0357_RS115410.
- epsilon-Caprolactam + H2O <-> 6-Aminohexanoate in the cytosol. 2-Hydroxy-cyclohexan-1-one amidohydrolase, encoded by SAG0357_RS118925.
- Chloral Hydrate + H+ + NADH -> Trichloroethanol + H2O + NAD+ in the cytosol. Trichloroethanol:NAD+ Oxidoreductase (EC 1.1.1.1), encoded by SAG0357_RS115545 or QOR44_RS07990 [WP_001200719.1] or SAG0357_RS115550. KEGG R07105.
- 2-Hydroxy-4-hydroxymethyl-benzaldehyde + H2O + NAD+ <-> 4-Hydroxymethylsalicylate + 2 H+ + NADH in the cytosol. 4-Hydroxymethylsalicylaldehyde: NAD+ Oxidoreductase, encoded by SAG0357_RS112180 or WP_000542450.1.
- 1-Hydroxy-2-naphthaldehyde + H2O + NAD+ <-> 1-Hydroxy-2-naphthoate + 2 H+ + NADH in the cytosol. 1-Hydroxy-2-naphthaldehyde: NAD+ Oxidoreductase, encoded by SAG0357_RS112180 or WP_000542450.1.
- 4-Hydroxy-5-phenyltetrahydro-1,3-oxazin-2-one + NAD+ <-> 5-Phenyl-1,3-oxazinane-2,4-dione + H+ + NADH in the cytosol. 4-hydroxy-5-phenyltetrahydro-1,3-oxazin-2-one:NAD+ oxidoreductase, encoded by SAG0357_RS115550 or SAG0357_RS115545 or QOR44_RS07990 [WP_001200719.1].
- ATP + Deoxy-5-methylcytidylate <-> 5-Methyldeoxycytidine diphosphate + ADP in the cytosol. ATP:5-methyldeoxycytidine-5-phosphate phosphotransferase, encoded by pyrH [WP_000433491.1].
- H2O + 2-Hydroxy-3-methylbenzaldehyde + NAD+ <-> 3-Methylsalicylate + 2 H+ + NADH in the cytosol. 3-Methylsalicylaldehyde: NAD+ Oxidoreductase, encoded by WP_000542450.1 or SAG0357_RS112180.
- 1-Naphthaldehyde + H2O + NAD+ <-> alpha-Naphthoic acid + 2 H+ + NADH in the cytosol. 1-Naphthaldehyde: NAD+ Oxidoreductase, encoded by SAG0357_RS112180 or WP_000542450.1.
- 2-Naphthaldehyde + H2O + NAD+ <-> beta-Naphthoic acid + 2 H+ + NADH in the cytosol. 2-Naphthaldehyde: NAD+ Oxidoreductase, encoded by SAG0357_RS112180 or WP_000542450.1.
- 2-Phenyl-1,3-propanediol monocarbamate + NAD+ <-> 3-Carbamoyl-2-phenylpropionaldehyde + H+ + NADH in the cytosol. 2-phenyl-1,3-propanediol monocarbamate:NAD+ oxidoreductase, encoded by QOR44_RS07990 [WP_001200719.1] or SAG0357_RS115545 or SAG0357_RS115550.
- ATP + Streptomycin <-> ADP + Streptomycin 6-phosphate in the cytosol. ATP:streptomycin 6-phosphotransferase, encoded by WP_000909523.1 or SAG0357_RS114420.
- H2O + Triacetate lactone <-> Triacetate in the cytosol. Triacetolactone lactonohydrolase, encoded by SAG0357_RS115485.
- NAD+ + trans-3-Chloro-2-propene-1-ol <-> H+ + NADH + trans-3-Chloroallyl aldehyde in the cytosol. trans-3-Chloro-2-propene-1-ol:NAD+ oxidoreductase, encoded by QOR44_RS07990 [WP_001200719.1] or SAG0357_RS115545 or SAG0357_RS115550.
- 6-Thioinosine 5-monophosphate + H2O + NAD+ <-> 6-Thioxanthine 5-monophosphate + H+ + NADH in the cytosol. 6-thioinosine 5-monophosphate:NAD+ oxidoreductase, encoded by WP_000073441.1.
- ATP + Viomycin <-> ADP + H+ + O-Phosphoviomycin in the cytosol. ATP:viomycin O-phosphotransferase, encoded by SAG0357_RS111670 or WP_000833762.1 or WP_000177414.1 or WP_000744293.1.

Genes: QOR44_RS07990, SAG0357_RS115545, SAG0357_RS115550, SAG0357_RS112180, WP_000542450.1, SAG0357_RS119340, SAG0357_RS118310, WP_000149079.1, SAG0357_RS117410, SAG0357_RS118925, WP_000220672.1, SAG0357_RS115410, pyrH, WP_000909523.1, SAG0357_RS114420, SAG0357_RS115485, WP_000073441.1, SAG0357_RS111670, WP_000833762.1, WP_000177414.1, WP_000744293.1

Subsystem: Xenobiotics metabolism